One subsystem of Pseudomonas_E_iridis_S37_bc32_testmultiplegenomes (TheMEMOLab/SalmonMicrobialGenomeAtlas_SMGA), a genome-scale metabolic model of an organism or community that the file does not name: 7 reactions and 6 genes.

1. L-Arabinono-1,4-lactone lactonohydrolase
   L-Arabinono-1,4-lactone + H2O <-> L-Arabinonate + H+  (cytosol)
   Genes: Pseudomonas_E_iridis_S37_bc32__testmultiplegenomes.RAST.CDS.833

2. L-Arabinonate hydro-lyase
   L-Arabinonate <-> 2-Dehydro-3-deoxy-L-pentonate + H2O  (cytosol)
   Genes: Pseudomonas_E_iridis_S37_bc32__testmultiplegenomes.RAST.CDS.1679

3. 2,5-diketo-D-gluconate reductase (NADPH)
   2,5-diketo-D-gluconate + H+ + NADPH <-> 5-Dehydro-D-gluconate + NADP+  (cytosol)
   Genes: Pseudomonas_E_iridis_S37_bc32__testmultiplegenomes.RAST.CDS.3984

4. galactarate dehydratase, EC 4.2.1.42
   D-Galactarate -> 5-Dehydro-4-deoxy-D-glucarate + H2O  (cytosol)
   Genes: Pseudomonas_E_iridis_S37_bc32__testmultiplegenomes.RAST.CDS.4093

5. 5-Dehydro-4-deoxy-D-glucarate hydro-lyase (decarboxylating), irreversible
   5-Dehydro-4-deoxy-D-glucarate + H+ -> 2,5-Dioxopentanoate + CO2 + H2O  (cytosol)
   Genes: Pseudomonas_E_iridis_S37_bc32__testmultiplegenomes.RAST.CDS.4096

6. glucarate dehydratase, EC 4.2.1.40
   D-glucarate(2-) -> 5-Dehydro-4-deoxy-D-glucarate + H2O  (cytosol)
   Genes: Pseudomonas_E_iridis_S37_bc32__testmultiplegenomes.RAST.CDS.1278

7. D-glucarate hydro-lyase
   D-glucarate(2-) -> 2-Dehydro-3-deoxy-D-glucarate + H2O  (cytosol)
   Genes: Pseudomonas_E_iridis_S37_bc32__testmultiplegenomes.RAST.CDS.1278

Subsystem: Ascorbate and aldarate metabolism